# Cyanoamino acid metabolism - Cobetia sp. D5
KEGG pathway cobd00460
Organism: Cobetia sp. D5 (Prokaryotes > Bacteria > other Gammaproteobacteria > Cobetia)
Derived from the reference map by orthology, which does not show that the pathway is active here.
Only part of this genome's gene assignments is listed here.
Class: Metabolism > Metabolism of other amino acids

Reactions
* L-Asparagine => L-Aspartate. L-Asparagine + H2O <=> L-Aspartate + Ammonia (R00485, EC 3.5.1.1). Catalysed by L-asparaginase: U0O11_04670.
* 3-Cyano-L-alanine => gamma-Glutamyl-beta-cyanoalanine. 3-Cyano-L-alanine + L-Glutamate <=> gamma-Glutamyl-beta-cyanoalanine + H2O (R03970, EC 2.3.2.2). Catalysed by gamma-glutamyltranspeptidase / glutathione hydrolase: ggt (U0O11_03040).
* 3-Aminopropiononitrile => gamma-Glutamyl-beta-aminopropiononitrile. 3-Aminopropiononitrile + L-Glutamate <=> gamma-Glutamyl-beta-aminopropiononitrile + H2O (R03971, EC 2.3.2.2). Catalysed by gamma-glutamyltranspeptidase / glutathione hydrolase: ggt.
* Glycine <=> L-Serine. 5,10-Methylenetetrahydrofolate + Glycine + H2O <=> Tetrahydrofolate + L-Serine (R00945, EC 2.1.2.1). Catalysed by glycine hydroxymethyltransferase: glyA (U0O11_02210), glyA (U0O11_13120).
